SRR9274935.asm1 (Gibbons-Lab/2021_microbiome_course_data): Valine, leucine and isoleucine degradation
Organism: an organism or community that the file does not name
5 reactions and 4 genes.
The model file names no subsystems; reactions are grouped by the subsystem or pathway that their identifiers have in BiGG, VMH, KEGG or MetaCyc, so a group may be only a fragment of its pathway.

1. Methylcrotonoyl-CoA carboxylase, EC 6.4.1.4
   3-Methylbut-2-enoyl-CoA + ATP + Bicarbonate => 3-Methylglutaconyl-CoA + ADP + H+ + Phosphate  (cytosol)
   Genes: k141_19_8 or (k141_19_7 and k141_19_8)

2. Methylglutaconyl-CoA hydratase, EC 4.2.1.18
   3-Methylglutaconyl-CoA + H2O <=> Hydroxymethylglutaryl CoA  (cytosol)

3. 2-oxoisovalerate dehydrogenase (acylating; 4-methyl-2-oxopentaoate), EC 1.2.1.25
   4-Methyl-2-oxopentanoate + Coenzyme A + Nicotinamide adenine dinucleotide <=> CO2 + Isovaleryl-CoA + Nicotinamide adenine dinucleotide - reduced  (cytosol)
   Genes: k141_19_105 or k141_53_83

4. 2-oxoisovalerate dehydrogenase (acylating; 3-methyl-2-oxobutanoate), EC 1.2.1.25
   3-Methyl-2-oxobutanoate + Coenzyme A + Nicotinamide adenine dinucleotide => CO2 + Isobutyryl-CoA + Nicotinamide adenine dinucleotide - reduced  (cytosol)
   Genes: k141_19_105 or k141_53_83

5. 2-oxoisovalerate dehydrogenase (acylating; 3-methyl-2-oxopentanoate), EC 1.2.1.25
   (S)-3-Methyl-2-oxopentanoate + Coenzyme A + Nicotinamide adenine dinucleotide => 2-Methylbutanoyl-CoA + CO2 + Nicotinamide adenine dinucleotide - reduced  (cytosol)
   Genes: k141_19_105 or k141_53_83

Genes: k141_19_8, k141_19_7, k141_19_105, k141_53_83